Lactobacillus sp. HMSC077C11 (Tjmoutinho/Lactobacillus): Nicotinate and nicotinamide metabolism
Organism: Lactobacillus sp. HMSC077C11
10 reactions and 9 genes.
The model file names no subsystems; reactions are grouped by the subsystem or pathway that their identifiers have in BiGG, VMH, KEGG or MetaCyc, so a group may be only a fragment of its pathway.

- Phosphate + N-Ribosylnicotinamide ⇌ H+ + Nicotinamide + Ribose 1-phosphate in the cytosol. N-Ribosylnicotinamide:orthophosphate ribosyltransferase (EC 2.4.2.1), encoded by 1715170_._3_._peg_._2352.
- H2O + Nicotinamide → NH3 + Niacin in the cytosol. Nicotinamide amidohydrolase (EC 3.5.1.19, 3.5.1.4), encoded by 1715170_._3_._peg_._1046.
- Phosphate + Nicotinate D-ribonucleoside ⇌ H+ + Niacin + Ribose 1-phosphate in the cytosol. Nicotinate D-ribonucleoside:orthophosphate ribosyltransferase (EC 2.4.2.1), encoded by 1715170_._3_._peg_._2352.
- PPi + Nicotinate ribonucleotide ⇌ PRPP + Niacin in the cytosol. Nicotinate D-ribonucleotide:diphosphate phosphoribosyltransferase (EC 2.4.2.11), encoded by 1715170_._3_._peg_._1045 or 1715170_._3_._peg_._2789.
- H+ + PRPP + Quinolinate → CO2 + PPi + Nicotinate ribonucleotide in the cytosol. Nicotinate-nucleotide:pyrophosphate phosphoribosyltransferase (carboxylating) (EC 2.4.2.19), encoded by 1715170_._3_._peg_._94.
- ATP + Nicotinate ribonucleotide ⇌ PPi + Deamido-NAD in the cytosol. ATP:nicotinamide-nucleotide adenylyltransferase (EC 2.7.7.1, 2.7.7.18), encoded by 1715170_._3_._peg_._1186 or 1715170_._3_._peg_._1186.
- ATP + NH3 + Deamido-NAD → NAD + PPi + AMP + 2 H+ in the cytosol. deamido-NAD+:ammonia ligase (AMP-forming) (EC 6.3.1.5, 6.3.5.1), encoded by 1715170_._3_._peg_._2787.
- ATP + N-Ribosylnicotinamide ⇌ ADP + H+ + Nicotinamide ribonucleotide in the cytosol. ATP:N-ribosylnicotinamide 5'-phosphotransferase (EC 2.7.1.22), encoded by 1715170_._3_._peg_._1319.
- ATP + Nicotinamide ribonucleotide ⇌ NAD + PPi in the cytosol. ATP:nicotinamide-nucleotide adenylyltransferase (EC 2.7.7.1, 2.7.7.18), encoded by 1715170_._3_._peg_._1186.
- ATP + NAD ⇌ NADP + ADP + H+ in the cytosol. ATP:NAD+ 2'-phosphotransferase (EC 2.7.1.23), encoded by 1715170_._3_._peg_._2260.

Genes: 1715170_._3_._peg_._94, 1715170_._3_._peg_._1046, 1715170_._3_._peg_._1186, 1715170_._3_._peg_._2352, 1715170_._3_._peg_._1045, 1715170_._3_._peg_._2789, 1715170_._3_._peg_._1319, 1715170_._3_._peg_._2260, 1715170_._3_._peg_._2787